Transport [c, e] in Saccharomyces cerevisiae S288C
Subsystem of Model Exported from COBRA Toolbox (hongzhonglu/yeast_GEM_multi_omics_analysis), a genome-scale metabolic model of Saccharomyces cerevisiae S288C. It holds 191 reactions and 84 genes.

1. ATPase, cytosolic (r_0227)
   ATP + H2O => ADP + H+ + phosphate  (cytoplasm)
   Genes: (PMP1 [YCR024C-A] and PMP2 [YEL017C-A] and PMA1 [YGL008C]) or (PMP1 [YCR024C-A] and PMP2 [YEL017C-A] and PMA2 [YPL036W]) or YND1 [YER005W]

2. (R,R)-butanediol transport (r_1097)
   (R,R)-2,3-butanediol (s_0035) <=> (R,R)-2,3-butanediol (s_0036)  (cytoplasm)

3. 2-methylbutyl transport (r_1098)
   2-methylbutyl acetate (s_0172) => 2-methylbutyl acetate (s_0173)  (cytoplasm)

4. 5-formyltetrahydrofolic acid transport (r_1103)
   5-formyltetrahydrofolic acid (s_0320) <=> 5-formyltetrahydrofolic acid (s_0319)  (cytoplasm)

5. acetic ester transport (r_1107)
   ethyl acetate (s_0685) => ethyl acetate (s_0686)  (cytoplasm)

6. adenine transport (r_1108)
   adenine (s_0384) + H+ (s_0796) => adenine (s_0383) + H+ (s_0794)  (cytoplasm)
   Genes: FCY2 [YER056C] or FCY21 [YER060W] or FCY22 [YER060W-A]

7. ammonia transport (r_1115)
   ammonium (s_0420) <=> ammonium (s_0419)  (cytoplasm)
   Genes: ATO3 [YDR384C] or MEP1 [YGR121C] or MEP2 [YNL142W] or MEP3 [YPR138C]

8. cytosine transport (r_1133)
   cytosine (s_0546) + H+ (s_0796) => cytosine (s_0545) + H+ (s_0794)  (cytoplasm)
   Genes: FCY2 [YER056C] or FCY21 [YER060W] or FCY22 [YER060W-A] or TPN1 [YGL186C]

9. D-fructose transport (r_1134)
   D-fructose (s_0554) => D-fructose (s_0553)  (cytoplasm)
   Genes: HXT15 [YDL245C] or HXT7 [YDR342C] or HXT6 [YDR343C] or HXT3 [YDR345C] or HXT13 [YEL069C] or HXT10 [YFL011W] or HXT4 [YHR092C] or HXT1 [YHR094C] or HXT5 [YHR096C] or HXT8 [YJL214W] or HXT9 [YJL219W] or HXT16 [YJR158W] or HXT2 [YMR011W] or HXT17 [YNR072W] or HXT11 [YOL156W]
   Note: equation curated (Issue #332)

10. D-mannose transport (r_1139)
   D-mannose (s_0572) + H+ (s_0796) => D-mannose (s_0571) + H+ (s_0794)  (cytoplasm)
   Genes: HXT15 [YDL245C] or HXT7 [YDR342C] or HXT1 [YHR094C] or HXT6 [YDR343C] or HXT3 [YDR345C] or HXT13 [YEL069C] or HXT10 [YFL011W] or HXT5 [YHR096C] or HXT8 [YJL214W] or HXT9 [YJL219W] or HXT16 [YJR158W] or HXT17 [YNR072W] or HXT11 [YOL156W]

11. ethanolamine transport (r_1149)
   ethanolamine (s_0684) <=> ethanolamine (s_0683)  (cytoplasm)
   Genes: HNM1 [YGL077C]

12. folic acid transport (r_1164)
   folate (s_0720) <=> folate (s_0719)  (cytoplasm)

13. glucose transport (r_1166)
   D-glucose (s_0565) => D-glucose (s_0563)  (cytoplasm)
   Genes: HXT15 [YDL245C] or MPH2 [YDL247W] or HXT7 [YDR342C] or HXT6 [YDR343C] or HXT3 [YDR345C] or STL1 [YDR536W] or HXT13 [YEL069C] or HXT10 [YFL011W] or HXT4 [YHR092C] or HXT1 [YHR094C] or HXT5 [YHR096C] or HXT8 [YJL214W] or HXT9 [YJL219W] or HXT16 [YJR158W] or MPH3 [YJR160C] or GAL2 [YLR081W] or HXT2 [YMR011W] or HXT17 [YNR072W] or HXT11 [YOL156W] or CIN10 [YDR387C]

14. glycine transport (r_1173)
   H+ (s_0796) + L-glycine (s_1004) <=> H+ (s_0794) + L-glycine (s_1003)  (cytoplasm)
   Genes: AGP1 [YCL025C] or GAP1 [YKR039W] or TAT2 [YOL020W] or PUT4 [YOR348C] or DIP5 [YPL265W]

15. guanine transport (r_1176)
   guanine (s_0788) + H+ (s_0796) <=> guanine (s_0787) + H+ (s_0794)  (cytoplasm)
   Genes: FCY2 [YER056C] or FCY21 [YER060W] or FCY22 [YER060W-A]

16. inositol transport (r_1177)
   H+ (s_0796) + myo-inositol (s_1154) => H+ (s_0794) + myo-inositol (s_1153)  (cytoplasm)
   Genes: ITR1 [YDR497C] or ITR2 [YOL103W]

17. iron (II) transport (r_1178)
   iron(2+) (s_0925) => iron(2+) (s_0924)  (cytoplasm)
   Genes: FET4 [YMR319C] or FET3 [YMR058W]

18. isoamyl acetate transport (r_1180)
   isoamyl acetate (s_0927) => isoamyl acetate (s_0928)  (cytoplasm)

19. isobutyl acetate transport (r_1181)
   isobutyl acetate (s_0935) => isobutyl acetate (s_0936)  (cytoplasm)

20. L-alanine transport (r_1183)
   H+ (s_0796) + L-alanine (s_0956) <=> H+ (s_0794) + L-alanine (s_0955)  (cytoplasm)
   Genes: AGP1 [YCL025C] or GAP1 [YKR039W] or PUT4 [YOR348C] or DIP5 [YPL265W]

21. L-arganine transport (r_1184)
   H+ (s_0796) + L-arginine (s_0966) <=> H+ (s_0794) + L-arginine (s_0965)  (cytoplasm)
   Genes: CAN1 [YEL063C] or GAP1 [YKR039W] or ALP1 [YNL270C]

22. L-asparagine transport (r_1186)
   H+ (s_0796) + L-asparagine (s_0970) <=> H+ (s_0794) + L-asparagine (s_0969)  (cytoplasm)
   Genes: AGP1 [YCL025C] or GNP1 [YDR508C] or GAP1 [YKR039W] or DIP5 [YPL265W]

23. L-aspartate transport (r_1190)
   H+ (s_0796) + L-aspartate (s_0974) <=> H+ (s_0794) + L-aspartate (s_0973)  (cytoplasm)
   Genes: AGP3 [YFL055W] or GAP1 [YKR039W] or DIP5 [YPL265W]

24. L-cystine transport (r_1192)
   H+ (s_0796) + L-cysteine (s_0982) <=> H+ (s_0794) + L-cysteine (s_0981)  (cytoplasm)
   Genes: BAP2 [YBR068C] or TAT1 [YBR069C] or AGP1 [YCL025C] or BAP3 [YDR046C] or GNP1 [YDR508C] or GAP1 [YKR039W] or TAT2 [YOL020W]

25. L-glutamate transport (r_1196)
   H+ (s_0796) + L-glutamate (s_0992) <=> H+ (s_0794) + L-glutamate (s_0991)  (cytoplasm)
   Genes: AGP1 [YCL025C] or AGP3 [YFL055W] or GAP1 [YKR039W] or DIP5 [YPL265W]

26. L-glutamine transport (r_1199)
   H+ (s_0796) + L-glutamine (s_1000) <=> H+ (s_0794) + L-glutamine (s_0999)  (cytoplasm)
   Genes: AGP1 [YCL025C] or GNP1 [YDR508C] or GAP1 [YKR039W] or DIP5 [YPL265W]

27. L-histidine transport (r_1201)
   H+ (s_0796) + L-histidine (s_1007) <=> H+ (s_0794) + L-histidine (s_1006)  (cytoplasm)
   Genes: TAT1 [YBR069C] or HIP1 [YGR191W] or GAP1 [YKR039W]

28. L-isoleucine transport (r_1205)
   H+ (s_0796) + L-isoleucine (s_1017) <=> H+ (s_0794) + L-isoleucine (s_1016)  (cytoplasm)
   Genes: BAP2 [YBR068C] or TAT1 [YBR069C] or AGP1 [YCL025C] or BAP3 [YDR046C] or GAP1 [YKR039W]

29. L-leucine transport (r_1211)
   H+ (s_0796) + L-leucine (s_1022) <=> H+ (s_0794) + L-leucine (s_1021)  (cytoplasm)
   Genes: BAP2 [YBR068C] or TAT1 [YBR069C] or AGP1 [YCL025C] or BAP3 [YDR046C] or GNP1 [YDR508C] or GAP1 [YKR039W]

30. L-lysine transport (r_1213)
   H+ (s_0796) + L-lysine (s_1026) <=> H+ (s_0794) + L-lysine (s_1025)  (cytoplasm)
   Genes: GAP1 [YKR039W] or LYP1 [YNL268W]

31. L-methionine transport (r_1214)
   H+ (s_0796) + L-methionine (s_1030) <=> H+ (s_0794) + L-methionine (s_1029)  (cytoplasm)
   Genes: BAP2 [YBR068C] or AGP1 [YCL025C] or BAP3 [YDR046C] or GNP1 [YDR508C] or MUP1 [YGR055W] or MUP3 [YHL036W] or GAP1 [YKR039W]

32. L-phenylalanine transport (r_1215)
   H+ (s_0796) + L-phenylalanine (s_1033) <=> H+ (s_0794) + L-phenylalanine (s_1032)  (cytoplasm)
   Genes: BAP2 [YBR068C] or AGP1 [YCL025C] or BAP3 [YDR046C] or GAP1 [YKR039W] or TAT2 [YOL020W]

33. L-serine transport (r_1217)
   H+ (s_0796) + L-serine (s_1041) <=> H+ (s_0794) + L-serine (s_1039)  (cytoplasm)
   Genes: AGP1 [YCL025C] or GNP1 [YDR508C] or AGP3 [YFL055W] or GAP1 [YKR039W] or DIP5 [YPL265W] or TMS1 [YDR105C]

34. L-threonine transport (r_1218)
   H+ (s_0796) + L-threonine (s_1046) <=> H+ (s_0794) + L-threonine (s_1045)  (cytoplasm)
   Genes: AGP1 [YCL025C] or GNP1 [YDR508C] or GAP1 [YKR039W]

35. L-tryptophan transport (r_1219)
   H+ (s_0796) + L-tryptophan (s_1049) <=> H+ (s_0794) + L-tryptophan (s_1048)  (cytoplasm)
   Genes: BAP2 [YBR068C] or TAT1 [YBR069C] or BAP3 [YDR046C] or GAP1 [YKR039W] or TAT2 [YOL020W]

36. L-tyrosine transport (r_1223)
   H+ (s_0796) + L-tyrosine (s_1052) <=> H+ (s_0794) + L-tyrosine (s_1051)  (cytoplasm)
   Genes: BAP2 [YBR068C] or TAT1 [YBR069C] or AGP1 [YCL025C] or BAP3 [YDR046C] or GAP1 [YKR039W] or TAT2 [YOL020W]

37. L-valine transport (r_1224)
   H+ (s_0796) + L-valine (s_1057) <=> H+ (s_0794) + L-valine (s_1056)  (cytoplasm)
   Genes: BAP2 [YBR068C] or TAT1 [YBR069C] or AGP1 [YCL025C] or BAP3 [YDR046C] or GAP1 [YKR039W]

38. phenethyl acetate transport (r_1243)
   phenethyl acetate (s_1316) => phenethyl acetate (s_1317)  (cytoplasm)

39. phosphate transport (r_1244)
   H+ (s_0796) + phosphate (s_1324) <=> H+ (s_0794) + phosphate (s_1322)  (cytoplasm)
   Genes: PHO89 [YBR296C] or PHO87 [YCR037C] or PHO90 [YJL198W] or PHO84 [YML123C] or PHO91 [YNR013C]

40. potassium transport (r_1249)
   H+ (s_0796) + potassium (s_1374) <=> H+ (s_0794) + potassium (s_1373)  (cytoplasm)
   Genes: NHX1 [YDR456W] or TRK1 [YJL129C]

41. sodium proton antiporter (r_1258)
   H+ (s_0796) + sodium (s_1437) <=> H+ (s_0794) + sodium (s_1438)  (cytoplasm)
   Genes: NHX1 [YDR456W] or NHA1 [YLR138W]

42. spermine transport (r_1262)
   H+ (s_0794) + spermine (s_1443) <=> H+ (s_0796) + spermine (s_1442)  (cytoplasm)
   Genes: TPO2 [YGR138C] or TPO1 [YLL028W] or TPO4 [YOR273C] or TPO3 [YPR156C]

43. sulfate uniport (r_1266)
   sulphate (s_1468) => sulphate (s_1467)  (cytoplasm)
   Genes: SUL1 [YBR294W] or SUL2 [YLR092W]

44. taurine transport (r_1268)
   taurine (s_1471) <=> taurine (s_1472)  (cytoplasm)

45. uridine transport (r_1274)
   H+ (s_0796) + uridine (s_1557) => H+ (s_0794) + uridine (s_1556)  (cytoplasm)
   Genes: FUI1 [YBL042C]

46. water diffusion (r_1277)
   H2O (s_0805) <=> H2O (s_0803)  (cytoplasm)
   Genes: AQY2 [YLL052C] or AQY1 [YPR192W]

47. 2-isopropylmalate transport (r_1573)
   2-isopropylmalate (s_0162) <=> 2-isopropylmalate (s_0163)  (cytoplasm)

48. 2-methyl-1-butanol transport (r_1575)
   2-methylbutanol (s_0169) <=> 2-methylbutanol (s_0170)  (cytoplasm)

49. 2-methylbutanal transport (r_1578)
   2-methylbutanal (s_0166) <=> 2-methylbutanal (s_0167)  (cytoplasm)

50. 2-methylpropanal transport (r_1582)
   isobutyraldehyde (s_0937) <=> isobutyraldehyde (s_0938)  (cytoplasm)

51. 2-phenylethanol transport (r_1590)
   2-phenylethanol (s_0186) <=> 2-phenylethanol (s_0185)  (cytoplasm)

52. 3-methyl-oxopentanoate trasport (r_1597)
   (S)-3-methyl-2-oxopentanoate (s_0058) <=> (S)-3-methyl-2-oxopentanoate (s_0056)  (cytoplasm)

53. 3-methylbutanal transport (r_1599)
   3-methylbutanal (s_0234) <=> 3-methylbutanal (s_0235)  (cytoplasm)
   Note: MetaNetX ID curated (PR #220)

54. 4-aminobenzoate transport (r_1605)
   4-aminobenzoate (s_0271) <=> 4-aminobenzoate (s_0272)  (cytoplasm)

55. 7,8-diaminononanoate transport (r_1628)
   7,8-diaminononanoate (s_0342) <=> 7,8-diaminononanoate (s_0341)  (cytoplasm)

56. acetaldehyde transport (r_1633)
   acetaldehyde (s_0360) <=> acetaldehyde (s_0359)  (cytoplasm)

57. citrate transport (r_1686)
   citrate (s_0523) <=> citrate (s_0522)  (cytoplasm)

58. CO2 transport (r_1697)
   CO2 (s_0456) <=> CO2 (s_0458)  (cytoplasm)

59. D-glucosamine 6-phosphate uniport (r_1713)
   alpha-D-glucosamine 6-phosphate (s_0413) <=> alpha-D-glucosamine 6-phosphate (s_0412)  (cytoplasm)

60. deoxyadenosine transport (r_1728)
   2'-deoxyadenosine (s_0133) => 2'-deoxyadenosine (s_0132)  (cytoplasm)

61. deoxycytidine transport (r_1731)
   deoxycytidine (s_0611) => deoxycytidine (s_0610)  (cytoplasm)

62. deoxyguanosine transport (r_1732)
   2'-deoxyguanosine (s_0135) => 2'-deoxyguanosine (s_0134)  (cytoplasm)

63. deoxyinosine transport (r_1733)
   2'-deoxyinosine (s_0137) => 2'-deoxyinosine (s_0136)  (cytoplasm)

64. deoxyuridine transport (r_1735)
   2'-deoxyuridine (s_0139) => 2'-deoxyuridine (s_0138)  (cytoplasm)
   Genes: FUI1 [YBL042C]

65. dTTP uniport (r_1750)
   dTTP (s_0651) <=> dTTP (s_0650)  (cytoplasm)

66. ethanol transport (r_1762)
   ethanol (s_0680) <=> ethanol (s_0681)  (cytoplasm)

67. myristate (n-C14:0) transport (r_1777)
   myristate (s_1163) <=> myristate (s_1161)  (cytoplasm)

68. formate transport (r_1796)
   fumarate (s_0726) <=> fumarate (s_0725)  (cytoplasm)

69. glycoaldehyde transport (r_1813)
   glycolaldehyde (s_0776) <=> glycolaldehyde (s_0775)  (cytoplasm)

70. guanosine transport (r_1823)
   guanosine (s_0791) => guanosine (s_0790)  (cytoplasm)

71. H+ diffusion (r_1824)
   H+ (s_0796) => H+ (s_0794)  (cytoplasm)

72. hypoxanthine transport (r_1842)
   hypoxanthine (s_0844) <=> hypoxanthine (s_0843)  (cytoplasm)

73. indole-3-acetaldehyde transport (r_1845)
   indol-3-ylacetaldehyde (s_0850) <=> indol-3-ylacetaldehyde (s_0851)  (cytoplasm)

74. inosine transport (r_1848)
   inosine (s_0857) => inosine (s_0856)  (cytoplasm)

75. isoamyl alcohol transport (r_1863)
   isoamylol (s_0929) <=> isoamylol (s_0930)  (cytoplasm)

76. isobutyl alcohol transport (r_1868)
   isobutanol (s_0932) <=> isobutanol (s_0933)  (cytoplasm)

77. L-arabinitol transport (r_1876)
   L-arabinitol (s_0962) <=> L-arabinitol (s_0961)  (cytoplasm)

78. L-homoserine transport (r_1895)
   L-homoserine (s_1015) <=> L-homoserine (s_1014)  (cytoplasm)

79. L-malate transport (r_1901)
   (S)-malate (s_0067) <=> (S)-malate (s_0066)  (cytoplasm)

80. alpha-ketoglutarate/malate transporter (r_1652)
   (S)-malate (s_0067) + 2-oxoglutarate (s_0180) <=> (S)-malate (s_0066) + 2-oxoglutarate (s_0181)  (cytoplasm)

81. 2-oxoglutarate transport (r_1588)
   2-oxoglutarate (s_0181) <=> 2-oxoglutarate (s_0180)  (cytoplasm)

82. L-sorbose transport (r_1910)
   L-sorbose (s_1044) <=> L-sorbose (s_1043)  (cytoplasm)
   Genes: HXT15 [YDL245C] or HXT7 [YDR342C] or HXT6 [YDR343C] or HXT3 [YDR345C] or HXT13 [YEL069C] or HXT10 [YFL011W] or HXT4 [YHR092C] or HXT5 [YHR096C] or HXT8 [YJL214W] or HXT9 [YJL219W] or HXT16 [YJR158W] or HXT17 [YNR072W] or HXT11 [YOL156W]

83. NMN transport (r_1972)
   NMN (s_1225) => NMN (s_1224)  (cytoplasm)

84. O2 transport (r_1979)
   oxygen (s_1277) <=> oxygen (s_1275)  (cytoplasm)

85. oxaloacetate transport (r_1988)
   oxaloacetate (s_1271) <=> oxaloacetate (s_1272)  (cytoplasm)

86. PAP uniport (r_1998)
   adenosine 3',5'-bismonophosphate (s_0391) <=> adenosine 3',5'-bismonophosphate (s_0390)  (cytoplasm)

87. phenylacetaldehyde transport (r_2002)
   phenylacetaldehyde (s_1318) <=> phenylacetaldehyde (s_1319)  (cytoplasm)

88. riboflavin transport (r_2040)
   riboflavin (s_1406) => riboflavin (s_1405)  (cytoplasm)
   Genes: MCH5 [YOR306C]

89. succinate transport (r_2057)
   succinate (s_1459) <=> succinate (s_1458)  (cytoplasm)

90. thymidine transport (r_2075)
   thymidine (s_1494) <=> thymidine (s_1493)  (cytoplasm)

91. tryptophol transport (r_2084)
   tryptophol (s_1529) <=> tryptophol (s_1530)  (cytoplasm)

92. xanthine transport (r_2101)
   9H-xanthine (s_0358) <=> 9H-xanthine (s_0357)  (cytoplasm)

93. xanthosine transport (r_2103)
   xanthosine (s_1564) => xanthosine (s_1563)  (cytoplasm)

94. 14-demethyllanosterol transport (r_2136)
   14-demethyllanosterol (s_2766) <=> 14-demethyllanosterol (s_0122)  (cytoplasm)

95. ergosta-5,7,22,24(28)-tetraen-3beta-ol transport (r_2139)
   ergosta-5,7,22,24(28)-tetraen-3beta-ol (s_2768) <=> ergosta-5,7,22,24(28)-tetraen-3beta-ol (s_0662)  (cytoplasm)

96. octanoate (n-C8:0) transport (r_2184)
   octanoate (s_1250) <=> octanoate (s_1248)  (cytoplasm)

97. decanoate (n-C10:0) transport (r_2185)
   decanoate (s_0597) <=> decanoate (s_0595)  (cytoplasm)

98. Sodium transport ATPase 5 (EC 3.6.3.7) (r_4224)
   ATP + H2O + sodium => ADP + H+ + phosphate + sodium  (cytoplasm)
   Genes: ENA5 [YDR038C] or ENA2 [YDR039C] or ENA1 [YDR040C]
   Note: added after new annotation (PR #142)

99. Broad-range acid phosphatase DET1 (EC 3.1.3.-) (Decreased ergosterol transport protein 1) (r_4225)
   ATP + H2O + sterols <=> ADP + H+ + phosphate + sterols  (cytoplasm)
   Genes: DET1 [YDR051C] or YOL075C
   Note: added after new annotation (PR #142)

100. glycerol 2-phosphate(2-) transport (r_4341)
   glycerol 2-phosphate(2-) (s_4063) <=> glycerol 2-phosphate(2-) (s_4062)  (cytoplasm)

101. L-Threonine phosphate transport in via proton symport (r_4343)
   H+ (s_0796) + O-phospho-L-threonine (s_4065) <=> H+ (s_0794) + O-phospho-L-threonine (s_4064)  (cytoplasm)

102. Guanosine transport via proton symport (r_4346)
   H+ (s_0796) + guanosine 2'-monophosphate (s_4067) <=> H+ (s_0794) + guanosine 2'-monophosphate (s_4066)  (cytoplasm)
   Note: added after the Biolog update (PR #149); guanosine 2'-monophosphate_P Source

103. Guanosine transport via proton symport(for 3'-GMP) (r_4348)
   H+ (s_0796) + 3'-GMP (s_4069) <=> H+ (s_0794) + 3'-GMP (s_4068)  (cytoplasm)
   Note: added after the Biolog update (PR #149); 3'-GMP_P Source

104. 2-Phosphoglycolate transport in/out via proton symport (r_4349)
   H+ (s_0796) + 2-phosphoglycolate (s_4070) <=> H+ (s_0794) + 2-phosphoglycolate (s_4071)  (cytoplasm)

105. cysteamine S-phosphate transport via proton symport (r_4352)
   cysteamine S-phosphate (s_4075) <=> cysteamine S-phosphate (s_4072)  (cytoplasm)
   Note: added after the Biolog update (PR #149); cysteamine S-phosphate_P Source

106. 2-aminobutyrate transport (r_4356)
   H+ (s_0796) + 2-aminobutanoate (s_4080) <=> H+ (s_0794) + 2-aminobutanoate (s_4079)  (cytoplasm)
   Note: added after the Biolog update (PR #149); 2-aminobutanoate_N Source

107. Uridine 2'-phosphate transport in via proton symport (r_4358)
   H+ (s_0796) + uridine 2'-phosphate (s_4082) <=> H+ (s_0794) + uridine 2'-phosphate (s_4081)  (cytoplasm)

108. 3'-UMP transport in via proton symport (r_4360)
   H+ (s_0796) + 3'-UMP (s_4084) <=> H+ (s_0794) + 3'-UMP (s_4083)  (cytoplasm)

109. N-phosphocreatine transport (r_4364)
   H+ (s_0796) + N-phosphocreatine (s_4090) <=> H+ (s_0794) + N-phosphocreatine (s_4088)  (cytoplasm)
   Note: added after the Biolog update (PR #149); N-phosphocreatine_P Source

110. creatinine transport (r_4365)
   H+ (s_0796) + creatinine (s_4091) <=> H+ (s_0794) + creatinine (s_4089)  (cytoplasm)
   Note: added after the Biolog update (PR #149); N-phosphocreatine_P Source

111. L-arginine phosphate transport in/out via proton symport (r_4367)
   H+ (s_0796) + N(omega)-phospho-L-arginine (s_4093) <=> H+ (s_0794) + N(omega)-phospho-L-arginine (s_4092)  (cytoplasm)

112. Tripolyphosphate transport in via proton symport (r_4369)
   H+ (s_0796) + triphosphate (s_4099) <=> H+ (s_0794) + triphosphate (s_4098)  (cytoplasm)

113. Cytidine- 2'- Monophosphate transport in via proton symport (r_4371)
   H+ (s_0796) + cytidine 2'-phosphate (s_4101) <=> H+ (s_0794) + cytidine 2'-phosphate (s_4100)  (cytoplasm)

114. 2',3'-Cyclic UMP transport in via proton symport (r_4373)
   H+ (s_0796) + 2',3'-cyclic UMP (s_4103) <=> H+ (s_0794) + 2',3'-cyclic UMP (s_4102)  (cytoplasm)

115. 3-Sulfino-L-alanine transport via proton antiport (r_4375)
   H+ (s_0796) + 3-sulfino-L-alanine (s_4105) <=> H+ (s_0794) + 3-sulfino-L-alanine (s_4104)  (cytoplasm)

116. 3AMP transport via diffusion (extracellular to periplasm) (r_4377)
   3'-AMP (s_4107) <=> 3'-AMP (s_4106)  (cytoplasm)

117. Palatinose transport in via proton symport (r_4379)
   H+ (s_0796) + 6-O-alpha-D-glucopyranosyl-D-fructofuranose (s_4109) <=> H+ (s_0794) + 6-O-alpha-D-glucopyranosyl-D-fructofuranose (s_4108)  (cytoplasm)

118. Acetylcysteine transport via proton symport (r_4381)
   H+ (s_0796) + N-acetyl-L-cysteine (s_4111) <=> H+ (s_0794) + N-acetyl-L-cysteine (s_4110)  (cytoplasm)

119. etrathionate transport via diffusion (r_4383)
   tetrathionate (s_4114) <=> tetrathionate (s_4112)  (cytoplasm)

120. 5-Dehydro-D-gluconate transport via proton symport (r_4385)
   H+ (s_0796) + 5-dehydro-D-gluconate (s_4118) <=> H+ (s_0794) + 5-dehydro-D-gluconate (s_4117)  (cytoplasm)

121. 2',3'-Cyclic CMP transport in via proton symport (r_4389)
   H+ (s_0796) + 2',3'-cyclic CMP (s_4127) <=> H+ (s_0794) + 2',3'-cyclic CMP (s_4126)  (cytoplasm)

122. Methanol diffusion (r_4391)
   methanol (s_4123) => methanol (s_4124)  (cytoplasm)

123. alpha-Methyl-D-glucoside transport via proton symport (r_4392)
   H+ (s_0796) + methyl alpha-D-glucopyranoside (s_4125) <=> H+ (s_0794) + methyl alpha-D-glucopyranoside (s_4122)  (cytoplasm)

124. D-tagatose uptake via diffusion (r_4395)
   D-tagatose (s_4130) <=> D-tagatose (s_4128)  (cytoplasm)
   Genes: HXT15 [YDL245C] or HXT7 [YDR342C] or HXT6 [YDR343C] or HXT3 [YDR345C] or HXT13 [YEL069C] or HXT10 [YFL011W] or HXT4 [YHR092C] or HXT1 [YHR094C] or HXT5 [YHR096C] or HXT8 [YJL214W] or HXT9 [YJL219W] or HXT16 [YJR158W] or HXT2 [YMR011W] or HXT17 [YNR072W] or HXT11 [YOL156W]
   Note: added after the Biolog update (PR #149); D-tagatose_C Source

125. glycerol 1-phosphate transport (r_4405)
   glycerol 1-phosphate (s_4049) <=> glycerol 1-phosphate (s_4048)  (cytoplasm)
   Note: added after the Biolog update (PR #149); glycerol 1-phosphate_P Source

126. D-O-Phosphoserine transport in/out via proton symport (r_4406)
   H+ (s_0796) + O-phosphonatooxy-D-serine(2-) (s_4078) <=> H+ (s_0794) + O-phosphonatooxy-D-serine(2-) (s_4077)  (cytoplasm)

127. L-Cysteate transport via proton symport (r_4419)
   H+ (s_0796) + L-cysteate (s_4139) <=> H+ (s_0794) + L-cysteate (s_4138)  (cytoplasm)

128. 2-Hydroxyethanesulfonate transport via proton symport (r_4421)
   H+ (s_0796) + 2-hydroxyethane-1-sulfonate (s_4116) <=> H+ (s_0794) + 2-hydroxyethane-1-sulfonate (s_4115)  (cytoplasm)

129. 3-Oxalomalate transport via proton symport (r_4422)
   H+ (s_0796) + 3-oxalomalate(3-) (s_4137) <=> H+ (s_0794) + 3-oxalomalate(3-) (s_4136)  (cytoplasm)

130. N-Acetylmethionine transport via proton symport (r_4427)
   H+ (s_0796) + N(alpha)-acetyl-L-methionine (s_4135) <=> H+ (s_0794) + N(alpha)-acetyl-L-methionine (s_4134)  (cytoplasm)

131. Phosphotyrosine transport via proton symport (r_4428)
   H+ (s_0796) + O(4)-phospho-L-tyrosine (s_4097) <=> H+ (s_0794) + O(4)-phospho-L-tyrosine (s_4096)  (cytoplasm)

132. thymidine 3-monophosphate transport (r_4433)
   thymidine 3'-monophosphate (s_4045) <=> thymidine 3'-monophosphate (s_4044)  (cytoplasm)
   Note: added after the Biolog update (PR #149); thymidine 3'-monophosphate_P Source

133. thymidine 5-monophosphate transport (r_4434)
   thymidine 5'-monophosphate (s_4047) <=> thymidine 5'-monophosphate (s_4046)  (cytoplasm)
   Note: added after the Biolog update (PR #149); thymidine 5'-monophosphate_P Source

134. 23cGMP transport via diffusion (extracellular to periplasm) (r_4443)
   2',3'-cyclic GMP (s_4095) <=> 2',3'-cyclic GMP (s_4094)  (cytoplasm)

135. D-Glycerate 2-phosphate transport in/out via proton symport (r_4444)
   H+ (s_0796) + 2-phospho-D-glyceric acid (s_4141) <=> 2-phospho-D-glyceric acid (s_0188) + H+ (s_0794)  (cytoplasm)

136. 3-Phospho-D-glycerate transport in/out via proton symport (r_4445)
   H+ (s_0796) + 3-phosphonato-D-glycerate(3-) (s_4142) <=> 3-phosphonato-D-glycerate(3-) (s_0260) + H+ (s_0794)  (cytoplasm)

137. D-glucose 1-phosphate transport via diffusion (r_4446)
   D-glucose 1-phosphate (s_4145) <=> D-glucose 1-phosphate (s_0567)  (cytoplasm)

138. carbamoyl phosphate nuclear transport via diffusion (r_4447)
   carbamoyl phosphate (s_4146) <=> carbamoyl phosphate (s_0455)  (cytoplasm)

139. O-Phospho-L-serine transport in via proton symport (r_4450)
   H+ (s_0796) + 3-phospho-serine (s_4147) <=> 3-phospho-serine (s_0259) + H+ (s_0794)  (cytoplasm)

140. GMP transport via proton symport (r_4451)
   H+ (s_0796) + GMP (s_4148) <=> GMP (s_0782) + H+ (s_0794)  (cytoplasm)

141. myo-inositol phosphate transport via diffusion (extracellular to periplasm) (r_4452)
   myo-inositol hexakisphosphate (s_4149) <=> myo-inositol hexakisphosphate (s_1158)  (cytoplasm)

142. D-glucose 6-phosphate transport (r_4453)
   D-glucose 6-phosphate (s_4150) <=> D-glucose 6-phosphate (s_0568)  (cytoplasm)

143. UMP transport (r_4454)
   UMP (s_4151) <=> UMP (s_1545)  (cytoplasm)

144. Phosphoenolpyruvate transport in via proton symport (r_4455)
   H+ (s_0796) + phosphoenolpyruvate (s_4152) <=> H+ (s_0794) + phosphoenolpyruvate (s_1360)  (cytoplasm)

145. Mannose 6-phosphate transport via diffusion (extracellular to periplasm) (r_4456)
   D-mannose 6-phosphate (s_4153) <=> D-mannose 6-phosphate (s_0574)  (cytoplasm)

146. 6-Phospho-D-gluconate transport in/out via proton symport (r_4458)
   H+ (s_0796) + 6-phospho-D-gluconate (s_4155) <=> 6-phospho-D-gluconate (s_0340) + H+ (s_0794)  (cytoplasm)

147. MAN1P transport in/out via proton symport (r_4459)
   H+ (s_0796) + D-mannose 1-phosphate (s_4156) <=> D-mannose 1-phosphate (s_0573) + H+ (s_0794)  (cytoplasm)

148. Pyrophosphate transport in via proton symport (r_4460)
   2 H+ (s_0796) + diphosphate (s_4157) <=> diphosphate (s_0633) + 2 H+ (s_0794)  (cytoplasm)

149. Choline phosphate intracellular transport (r_4461)
   choline phosphate (s_4158) <=> choline phosphate (s_0514)  (cytoplasm)
   Note: added after the Biolog update (PR #149); choline phosphate_P Source

150. thiosulfate transport (r_4462)
   thiosulfate (s_4159) <=> thiosulfate (s_4113)  (cytoplasm)

151. AMP transport in/out via proton symport (r_4463)
   H+ (s_0796) + AMP (s_4160) <=> AMP (s_0423) + H+ (s_0794)  (cytoplasm)

152. 23cAMP transport via diffusion (extracellular to periplasm) (r_4464)
   2',3'-cyclic AMP (s_4161) <=> 2',3'-cyclic AMP (s_0131)  (cytoplasm)

153. Adenosine- 2'-Monophosphate transport in via proton symport (r_4465)
   H+ (s_0796) + adenosine 2'-phosphate (s_4162) <=> adenosine 2'-phosphate (s_0389) + H+ (s_0794)  (cytoplasm)

154. CMP transport in/out via proton symport (r_4466)
   H+ (s_0796) + CMP (s_4163) <=> CMP (s_0526) + H+ (s_0794)  (cytoplasm)

155. D-glucosamine transport via diffusion (extracellular to periplasm) (r_4467)
   D-Glucosamine (s_4164) <=> D-Glucosamine (s_3953)  (cytoplasm)

156. Dihydroxyacetone transport via facilitated diffusion (r_4470)
   glycerone (s_4167) <=> glycerone (s_0771)  (cytoplasm)

157. N-acetyl-L-glutamate transport (r_4475)
   N-acetyl-L-glutamate (s_4172) <=> N-acetyl-L-glutamate (s_4173)  (cytoplasm)
   Note: added after the Biolog update (PR #149); N-acetyl-L-glutamate_N Source

158. Lipoamide transport via proton symport (r_4477)
   H+ (s_0796) + lipoamide (s_4174) <=> H+ (s_0794) + lipoamide (s_4175)  (cytoplasm)

159. L-methionine S-oxide transport via diffusion (extracellular) (r_4478)
   L-Methionine S-oxide (s_4176) <=> L-Methionine S-oxide (s_3837)  (cytoplasm)

160. Cysteamine transport via proton antiport (r_4480)
   H+ (s_0796) + cysteamine (s_4074) <=> H+ (s_0794) + cysteamine (s_4073)  (cytoplasm)

161. Ca(2+) transport (r_4587)
   H+ (s_0796) + Ca(2+) (s_4199) <=> H+ (s_0794) + Ca(2+) (s_3880)  (cytoplasm)
   Genes: SMF1 [YOL122C]
   Note: added for BiomassUpdate (PR #174)

162. chloride transport (r_4588)
   chloride (s_4200) <=> chloride (s_3778)  (cytoplasm)
   Genes: BOR1 [YNL275W]
   Note: added for BiomassUpdate (PR #174)

163. Cu2(+) transport (r_4589)
   H+ (s_0796) + Cu2(+) (s_4201) <=> H+ (s_0794) + Cu2(+) (s_4019)  (cytoplasm)
   Genes: SMF1 [YOL122C]
   Note: added for BiomassUpdate (PR #174)

164. Mn(2+) transport (r_4590)
   H+ (s_0796) + Mn(2+) (s_4202) <=> H+ (s_0794) + Mn(2+) (s_3801)  (cytoplasm)
   Genes: ALR1 [YOL130W]
   Note: added for BiomassUpdate (PR #174)

165. Zn(2+) transport (r_4591)
   H+ (s_0796) + Zn(2+) (s_4203) <=> H+ (s_0794) + Zn(2+) (s_3822)  (cytoplasm)
   Genes: ZRT1 [YGL255W] or ZRT2 [YLR130C]
   Note: added for BiomassUpdate (PR #174)

166. Mg(2+) transport (r_4592)
   H+ (s_0796) + Mg(2+) (s_4204) <=> H+ (s_0794) + Mg(2+) (s_4013)  (cytoplasm)
   Genes: HIP1 [YGR191W] or ALR1 [YOL130W]
   Note: added for BiomassUpdate (PR #174)

167. ethyl hexanoate transport (r_4639)
   ethyl hexanoate (s_4221) <=> ethyl hexanoate (s_4226)  (cytoplasm)
   Note: added for FA ester pathways (PR #190)

168. ethyl octanoate transport (r_4640)
   ethyl octanoate (s_4222) <=> ethyl octanoate (s_4227)  (cytoplasm)
   Note: added for FA ester pathways (PR #190)

169. ethyl butanoate transport (r_4641)
   ethyl butanoate (s_4223) <=> ethyl butanoate (s_4228)  (cytoplasm)
   Note: added for FA ester pathways (PR #190)

170. hexyl acetate transport (r_4642)
   hexyl acetate (s_4224) => hexyl acetate (s_4229)  (cytoplasm)
   Note: added for FA ester pathways (PR #190)

171. ethyl decanoate transport (r_4643)
   ethyl decanoate (s_4225) => ethyl decanoate (s_4230)  (cytoplasm)
   Note: added for FA ester pathways (PR #190)

172. propanal transport, cytosol (r_4656)
   propanal (s_4232) <=> propanal (s_4236)  (cytoplasm)
   Note: added for FA ester pathways (PR #190)

173. 1-propyl alcohol transport, cytosol (r_4657)
   propanol (s_4233) <=> propanol (s_4237)  (cytoplasm)
   Note: added for FA ester pathways (PR #190)

174. methional transport, cytosol (r_4665)
   methional (s_4238) <=> methional (s_4242)  (cytoplasm)
   Note: added for FA ester pathways (PR #190)

175. methionol transport, cytosol (r_4666)
   methionol (s_4239) <=> methionol (s_4243)  (cytoplasm)
   Note: added for FA ester pathways (PR #190)

176. (4-hydroxyphenyl)acetaldehyde transport, cytosol (r_4674)
   (4-hydroxyphenyl)acetaldehyde (s_4244) <=> (4-hydroxyphenyl)acetaldehyde (s_4248)  (cytoplasm)
   Note: added for FA ester pathways (PR #190)

177. tyrosol transport, cytosol (r_4675)
   tyrosol (s_4245) <=> tyrosol (s_4249)  (cytoplasm)
   Note: added for FA ester pathways (PR #190)

178. tyrosyl acetate transport (r_4688)
   tyrosyl acetate (s_4254) => tyrosyl acetate (s_4255)  (cytoplasm)
   Note: added for FA ester pathways (PR #190)

179. methionyl acetate transport (r_4691)
   methionyl acetate (s_4256) => methionyl acetate (s_4257)  (cytoplasm)
   Note: added for FA ester pathways (PR #190)

180. propyl acetate transport (r_4694)
   propyl acetate (s_4258) => propyl acetate (s_4259)  (cytoplasm)
   Note: added for FA ester pathways (PR #190)

181. ethyl-(2S)-lactate transport (r_4726)
   ethyl (2S)-lactate (s_4271) <=> ethyl (2S)-lactate (s_4270)  (cytoplasm)
   Note: Volatile esters and polyphosphate curation (PR #337)

182. ethyl-(2R)-lactate transport (r_4728)
   ethyl (2R)-lactate (s_4273) <=> ethyl (2R)-lactate (s_4272)  (cytoplasm)
   Note: Volatile esters and polyphosphate curation (PR #337)

183. diethyl-succinate transport (r_4730)
   diethyl succinate (s_4274) <=> diethyl succinate (s_4275)  (cytoplasm)
   Note: Volatile esters and polyphosphate curation (PR #337)

184. monoethyl-succinate transport (r_4732)
   monoethyl succinate (s_4276) <=> monoethyl succinate (s_4277)  (cytoplasm)
   Note: Volatile esters and polyphosphate curation (PR #337)

185. ethyl-benzoate transport (r_4734)
   ethyl benzoate (s_4278) <=> ethyl benzoate (s_4279)  (cytoplasm)
   Note: Volatile esters and polyphosphate curation (PR #337)

186. ethyl-pyruvate transport (r_4736)
   ethyl pyruvate (s_4280) <=> ethyl pyruvate (s_4281)  (cytoplasm)
   Note: Volatile esters and polyphosphate curation (PR #337)

187. benzyl-acetate transport (r_4738)
   benzyl acetate (s_4288) <=> benzyl acetate (s_4289)  (cytoplasm)
   Note: Volatile esters and polyphosphate curation (PR #337)

188. ethyl-isobutyrate transport (r_4740)
   ethyl isobutyrate (s_4286) <=> ethyl isobutyrate (s_4287)  (cytoplasm)
   Note: Volatile esters and polyphosphate curation (PR #337)

189. ethyl-2-methylbutyrate transport (r_4742)
   ethyl 2-methylbutyrate (s_4283) <=> ethyl 2-methylbutyrate (s_4284)  (cytoplasm)
   Note: Volatile esters and polyphosphate curation (PR #337)

190. choline transport (r_1125)
   choline (s_0513) + H+ (s_0796) => choline (s_0512) + H+ (s_0794)  (cytoplasm)
   Genes: HNM1 [YGL077C]

191. Protein PNS1 (pH nine-sensitive protein 1) (r_4332)
   choline (s_0512) <=> choline (s_0513)  (cytoplasm)
   Genes: PNS1 [YOR161C]
   Note: added after new annotation (PR #142)

Genes: PMP1, PMP2, PMA1, PMA2, YND1, FCY2, FCY21, FCY22, ATO3, MEP1, MEP2, MEP3, HNM1, TPN1, HXT15, HXT7, HXT6, HXT3, HXT13, HXT10, HXT4, HXT1, HXT5, HXT8, HXT9, HXT16, HXT2, HXT17, HXT11, MPH2, STL1, MPH3, GAL2, CIN10, AGP1, GAP1, TAT2, PUT4, DIP5, ITR1, ITR2, FET4, FET3, CAN1, ALP1, GNP1, AGP3, BAP2, TAT1, BAP3, HIP1, LYP1, MUP1, MUP3, TMS1, PHO89, PHO87, PHO90, PHO84, PHO91, NHX1, TRK1, NHA1, TPO2, TPO1, TPO4, TPO3, SUL1, SUL2, FUI1, AQY2, AQY1, MCH5, ENA5, ENA2, ENA1, DET1, YOL075C, PNS1, SMF1, BOR1, ALR1, ZRT1, ZRT2